Pathway: O-Antigen nucleotide sugar biosynthesis - Cyanobacterium sp. DS4
KEGG pathway cyd00541
Organism: Cyanobacterium sp. DS4 (Prokaryotes > Bacteria > Cyanobacteriota > Cyanobacterium)
The steps and any description are KEGG's general ones. This genome's genes are matched to them by orthology.
Only part of this genome's gene assignments is listed here.
Class: Metabolism > Glycan biosynthesis and metabolism

dTDP-L-Rha biosynthesis, Glc-1P => dTDP-L-Rha (module M00793, complete in this genome)
1) D-Glucose 1-phosphate => dTDP-glucose. Reaction R02328.
2) dTDP-glucose => dTDP-4-oxo-6-deoxy-D-glucose. dTDP-glucose <=> dTDP-4-oxo-6-deoxy-D-glucose + H2O (R06513, EC 4.2.1.46). Catalysed by dTDP-glucose 4,6-dehydratase: rfbB (Dongsha4_01750).
3) dTDP-4-oxo-6-deoxy-D-glucose <=> dTDP-4-dehydro-beta-L-rhamnose (R06514, EC 5.1.3.13). Catalysed by dTDP-4-dehydrorhamnose 3,5-epimerase: rfbC (Dongsha4_02090).
4) dTDP-4-dehydro-beta-L-rhamnose => dTDP-L-rhamnose. dTDP-L-rhamnose + NADP+ <=> dTDP-4-dehydro-beta-L-rhamnose + NADPH + H+ (R02777, EC 1.1.1.133). Catalysed by dTDP-4-dehydrorhamnose reductase: rfbD (Dongsha4_17170).

Further reactions
- Sedoheptulose 7-phosphate <=> D-glycero-beta-D-manno-Heptose 7-phosphate (R05645, EC 5.3.1.28). Catalysed by D-sedoheptulose 7-phosphate isomerase: gmhA (Dongsha4_04060).
- Sedoheptulose 7-phosphate <=> D-glycero-alpha-D-manno-Heptose 7-phosphate (R09769, EC 5.3.1.28). Catalysed by D-sedoheptulose 7-phosphate isomerase: gmhA.
- GDP-mannose => GDP-4-dehydro-6-deoxy-D-mannose. GDP-mannose <=> GDP-4-dehydro-6-deoxy-D-mannose + H2O (R00888, EC 4.2.1.47). Catalysed by GDPmannose 4,6-dehydratase: gmd (Dongsha4_00465).
- UDP-N-acetyl-alpha-D-glucosamine <=> UDP-N-acetyl-D-mannosamine (R00420, EC 5.1.3.14). Catalysed by UDP-N-acetylglucosamine 2-epimerase (non-hydrolysing): wecB (Dongsha4_06200).
- D-Mannose 1-phosphate <=> GDP-mannose. GTP + D-Mannose 1-phosphate <=> Diphosphate + GDP-mannose (R00885, EC 2.7.7.13). Catalysed by mannose-1-phosphate guanylyltransferase: Dongsha4_05945.
- N-Acetyl-alpha-D-glucosamine 1-phosphate => UDP-N-acetyl-alpha-D-glucosamine. UTP + N-Acetyl-alpha-D-glucosamine 1-phosphate <=> Diphosphate + UDP-N-acetyl-alpha-D-glucosamine (R00416, EC 2.7.7.23). Catalysed by bifunctional UDP-N-acetylglucosamine pyrophosphorylase / glucosamine-1-phosphate N-acetyltransferase: glmU (Dongsha4_07970).

Modules complete in this genome
- dTDP-L-Rha biosynthesis, Glc-1P => dTDP-L-Rha (M00793)
